KBase model GCF_001042595.1: Lipopolysaccharide Biosynthesis / Recycling
Organism: Bifidobacterium dentium JCM 1195 = DSM 20436
10 reactions.
The model file names no subsystems; reactions are grouped by the subsystem or pathway that their identifiers have in BiGG, VMH, KEGG or MetaCyc, so a group may be only a fragment of its pathway.

1. LPS heptose kinase I (LPS core synthesis) (rxn08708_c0)
   ATP + heptosyl-heptosyl-kdo2-lipidA -> ADP + 4 H+ + phospho-heptosyl-heptosyl-kdo2-lipidA  (cytosol)

2. heptosyltransferase III (LPS core synthesis) (rxn08712_c0)
   ADP-L-glycero-D-manno-heptose + phospho-heptosyl-heptosyl-kdo2-lipidA -> ADP + heptosyl-phospho-heptosyl-heptosyl-kdo2-lipidA  (cytosol)

3. LPS heptose kinase II (LPS core synthesis) (rxn08709_c0)
   ATP + heptosyl-phospho-heptosyl-heptosyl-kdo2-lipidA -> ADP + H+ + phospho-heptosyl-phospho-heptosyl-heptosyl-kdo2-lipidA  (cytosol)

4. 3-deoxy-D-manno-octulosonic acid transferase III (LPS core biosynthesis) (rxn08954_c0)
   CMP-KDO + phospho-heptosyl-phospho-heptosyl-heptosyl-kdo2-lipidA -> CMP + H+ + kdo-phospho-heptosyl-phospho-heptosyl-heptosyl-kdo2-lipidA  (cytosol)

5. rhamnosyltransferase I (LPS core biosynthesis) (rxn09225_c0)
   4 H+ + dTDP-rhamnose + kdo-phospho-heptosyl-phospho-heptosyl-heptosyl-kdo2-lipidA -> dTDP + inner core oligosaccharide lipid A  (cytosol)

6. glucosyltransferase I (LPS core synthesis) (rxn08618_c0)
   UDP-glucose + inner core oligosaccharide lipid A -> UDP + 4 H+ + glucosyl-inner core oligosaccharide lipid A  (cytosol)

7. galactosyltransferase I (LPS core synthesis) (rxn08583_c0)
   UDP-glucose + glucosyl-inner core oligosaccharide lipid A -> UDP + galactosyl-glucosyl-inner core oligosaccharide lipid A  (cytosol)

8. glucosyltransferase II (LPS core synthesis) (rxn08619_c0)
   UDP-glucose + galactosyl-glucosyl-inner core oligosaccharide lipid A -> UDP + glucosyl-galactosyl-glucosyl-inner core oligosaccharide lipid A  (cytosol)

9. glucosyltransferase III (LPS core synthesis) (rxn08620_c0)
   UDP-glucose + glucosyl-galactosyl-glucosyl-inner core oligosaccharide lipid A -> UDP + glucosyl-glucosyl-galactosyl-glucosyl-inner core oligosaccharide lipid A  (cytosol)

10. heptosyltransferase IV (LPS core synthesis) (rxn08713_c0)
   ADP-L-glycero-D-manno-heptose + glucosyl-glucosyl-galactosyl-glucosyl-inner core oligosaccharide lipid A -> ADP + core oligosaccharide lipid A  (cytosol)